acetate conversion to acetyl-CoA in an organism or community that the file does not name
Subsystem of GCF_000154205.1_ASM15420v1_genomic (zimmmermann-kogadeeva-group/GEMsembler), a genome-scale metabolic model of an organism or community that the file does not name. It holds 3 reactions and 1 gene.

1. Acetate:CoA ligase (AMP-forming) (rxn00175_c0), EC 6.2.1.1
   ATP + CoA + Acetate => H+ + AMP + PPi + Acetyl-CoA  (cytosol)
   Genes: NZ_DS362234.1_80898_82526

2. ATP:acetate adenylyltransferase (rxn00226_c0), EC 6.2.1.1
   ATP + Acetate => PPi + Acetyl adenylate  (cytosol)
   Genes: NZ_DS362234.1_80898_82526

3. acetyl adenylate:CoA acetyltransferase (rxn00176_c0), EC 6.2.1.1
   CoA + Acetyl adenylate => H+ + AMP + Acetyl-CoA  (cytosol)
   Genes: NZ_DS362234.1_80898_82526